Phascolarctobacterium succinatutens YIT 12067 (petemeng/metagenomics-best-practices): Folate Metabolism
Organism: Phascolarctobacterium succinatutens YIT 12067
11 reactions and 10 genes.
The model file names no subsystems; reactions are grouped by the subsystem or pathway that their identifiers have in BiGG, VMH, KEGG or MetaCyc, so a group may be only a fragment of its pathway.

- meso-2,6-Diaminoheptanedioate + H2O + NADP+ ⇌ H+ + L-2-Amino-6-oxopimelate + NADPH + Ammonium in the cytosol. Meso-diaminopimelate D-dehydrogenase (EC 1.4.1.16), encoded by 626939.3.914.peg.
- 5-Formiminotetrahydrofolate + 2 H+ ⇌ 5,10-Methenyltetrahydrofolate + Ammonium in the cytosol. Formiminotetrahydrofolate Cyclodeaminase (Ec 4.3.1.4) (EC 3.2.1.18), encoded by 626939.3.peg.554.
- H2O + 5,10-Methenyltetrahydrofolate ⇌ 10-Formyltetrahydrofolate + H+ in the cytosol. Methenyltetrahydrofolate Cyclohydrolase (EC 3.5.4.9), encoded by 626939.3.peg.150 and 626939.3.peg.151.
- 10-Formyltetrahydrofolate + ATP + 4 L-glutamate → 10-formyltetrahydrofolate-[Glu](5) + ADP + 3 H2O + H+ + phosphate in the cytosol. Folylpolyglutamate Synthetase (10Fthf) (EC 6.3.2.17), encoded by 626939.3.peg.354.
- 5,10-Methylenetetrahydrofolate + NADP+ ⇌ 5,10-Methenyltetrahydrofolate + NADPH in the cytosol. Methylenetetrahydrofolate Dehydrogenase (NADP) (EC 1.5.1.5), encoded by 626939.3.peg.150.
- ATP + L-glutamate + 5,6,7,8-Tetrahydrofolate → ADP + H+ + phosphate + Tetrahydrofolyl-[Glu](2) in the cytosol. TetrahydrofolateL-glutamate gamma-ligase (ADP-forming) (EC 6.3.2.17), encoded by 626939.3.354_11_19.peg.
- 5-formyltetrahydrofolate(2-) + ATP → ADP + 5,10-Methenyltetrahydrofolate + phosphate in the cytosol. 5-Formethyltetrahydrofolate Cyclo-Ligase (EC 6.3.3.2), encoded by 626939.3.peg.1724.
- ATP + Formate + 5,6,7,8-Tetrahydrofolate → 10-Formyltetrahydrofolate + ADP + phosphate in the cytosol. Formate-Tetrahydrofolate Ligase (EC 6.3.2.17), encoded by 626939.3.peg.151.
- 2-Amino-4-hydroxy-6-hydroxymethyl-7,8-dihydropteridine + ATP → 2-Amino-4-hydroxy-6-hydroxymethyl-7,8-dihydropteridine diphosphate + AMP + H+ in the cytosol. 2-amino-4-hydroxy-6-hydroxymethyldihydropteridine diphosphokinase (EC 2.7.6.3), encoded by 626939.3.671.peg.
- 2-Amino-4-hydroxy-6-hydroxymethyl-7,8-dihydropteridine diphosphate + 4-Aminobenzoate → Dihydropteroate + Diphosphate in the cytosol. dihydropteroate synthase (EC 2.5.1.15), encoded by 626939.3.672_16.peg.
- 5-Methyltetrahydrofolate + NADP+ ⇌ 2 H+ + 5,10-Methylenetetrahydrofolate + NADPH in the cytosol. methylenetetrahydrofolate reductase NADPH2 (EC 1.5.1.20), encoded by 626939.3.peg.1538.

Genes: 626939.3.914.peg, 626939.3.672_16.peg, 626939.3.peg.554, 626939.3.peg.354, 626939.3.354_11_19.peg, 626939.3.peg.1724, 626939.3.peg.151, 626939.3.671.peg, 626939.3.peg.1538, 626939.3.peg.150